Vitamin B2 metabolism in Staphylococcus saprophyticus subsp. saprophyticus ATCC 15305
Subsystem of AGORA 1.03 Staphylococcus saprophyticus subsp. saprophyticus ATCC 15305, a genome-scale metabolic model of Staphylococcus saprophyticus subsp. saprophyticus ATCC 15305. It holds 14 reactions and 13 genes.

- D-ribulose 5-phosphate(2-) → 3,4-dihydroxy-2-butanone 4-phosphate + Formate + proton in the cytosol. 3,4-Dihydroxy-2-butanone-4-phosphate synthase (EC 4.1.99.12), encoded by 342451.4.peg.1032.
- 4-(1-D-Ribitylamino)-5-aminouracil + 3,4-dihydroxy-2-butanone 4-phosphate → 6,7-Dimethyl-8-(1-D-ribityl)lumazine + 2 Water + hydrogenphosphate in the cytosol. riboflavin synthase (EC 2.5.1.78, 2.5.1.9), encoded by 342451.4.peg.1033.
- 2 6,7-Dimethyl-8-(1-D-ribityl)lumazine → 4-(1-D-Ribitylamino)-5-aminouracil + Riboflavin in the cytosol. riboflavin synthase (EC 2.5.1.9), encoded by 342451.4.peg.1031.
- proton + Nicotinamide adenine dinucleotide - reduced + Riboflavin → Nicotinamide adenine dinucleotide + Reduced riboflavin in the cytosol. flavin reductase (NAD) (EC 1.5.1.36, 1.5.1.41), encoded by g.966.peg.719.
- ATP + Riboflavin → ADP + FMN + proton in the cytosol. Riboflavin Kinase (EC 2.7.1.26), encoded by 342451.4.peg.1509.
- ATP + FMN + proton → Flavin adenine dinucleotide oxidized + Diphosphate in the cytosol. FMN Adenylyltransferase (EC 2.7.7.2), encoded by 342451.4.peg.1509.
- FMN + proton + Nicotinamide adenine dinucleotide - reduced → Reduced FMN + Nicotinamide adenine dinucleotide in the cytosol. FMN reductase (EC 1.5.1.-, 1.5.1.36, 1.5.1.39), encoded by g.966.peg.1558.
- 4 Fe2+ + 4 proton + O2 → 4 Fe3+ + 2 Water in the cytosol. Ferroxidase (EC 1.16.3.1), encoded by g.966.peg.2484.
- GTP + 3 Water → 2,5-Diamino-6-hydroxy-4-(5-phosphoribosylamino)-pyrimidine + Formate + 2 proton + Diphosphate in the cytosol. GTP cyclohydrolase II, encoded by g.966.peg.2310.
- 2,5-Diamino-6-hydroxy-4-(5-phosphoribosylamino)-pyrimidine + Water + proton → 5-Amino-6-(5-phosphoribosylamino)uracil + Ammonium in the cytosol. diaminohydroxyphosphoribosylaminopyrimidine deaminase, encoded by g.966.peg.2242 and g.966.peg.2242.
- 5-Amino-6-(5-phosphoribosylamino)uracil + proton + Nicotinamide adenine dinucleotide phosphate - reduced → 5-Amino-6-(5-phosphoribitylamino)uracil + Nicotinamide adenine dinucleotide phosphate in the cytosol. 5-amino-6-(5-phosphoribosylamino)uracil reductase (EC 1.1.1.193), encoded by 342451.4.peg.1030.
- GTP + 3 Water → 2,5-Diamino-6-(ribosylamino)-4-(3H)-pyrimidinone 5-phosphate + Formate + 2 proton + Diphosphate in the cytosol. GTP cyclohydrolase II (25drapp) (EC 3.5.4.25), encoded by 342451.4.peg.1032.
- 2,5-Diamino-6-(ribosylamino)-4-(3H)-pyrimidinone 5-phosphate + Water + proton → 5-Amino-6-(5-phosphoribosylamino)uracil + Ammonium in the cytosol. diaminohydroxyphosphoribosylaminopryrimidine deaminase (25drapp) (EC 3.5.4.26), encoded by 342451.4.peg.1030.
- ATP + GTP → AMP + Guanosine 3-diphosphate 5-triphosphate + proton in the cytosol. GTP diphosphokinase (EC 2.7.6.5), encoded by g.966.peg.791 or (g.966.peg.685 or g.966.peg.1806).

Genes: 342451.4.peg.1030, 342451.4.peg.1032, g.966.peg.2242, g.966.peg.2484, g.966.peg.719, 342451.4.peg.1509, g.966.peg.1558, g.966.peg.2310, g.966.peg.791, g.966.peg.685, g.966.peg.1806, 342451.4.peg.1033, 342451.4.peg.1031